One subsystem of S13_minglc_871_04-11-2021 (andreas-wagner-uzh/community-assembly-2022), a genome-scale metabolic model of an organism or community that the file does not name: 7 reactions.
The model file names no subsystems; reactions are grouped by the subsystem or pathway that their identifiers have in BiGG, VMH, KEGG or MetaCyc, so a group may be only a fragment of its pathway.

- NAD + sbt6p <=> NADH + H+ + 6-O-phosphonato-beta-D-fructofuranose in the cytosol. D-sorbitol-6-phosphate:NAD 2-oxidoreductase, no gene assigned.
- D-fructose-1-phosphate <=> Glycerone-phosphate + glyald in the cytosol. D-Fructose 1-phosphate D-glyceraldehyde-3-phosphate-lyase, no gene assigned.
- H2O + mnl1p <=> Phosphate + mnl in the cytosol. D-Mannitol-1-phosphate phosphohydrolase, no gene assigned.
- H2O + D-Fructose 2,6-bisphosphate => Phosphate + 6-O-phosphonato-beta-D-fructofuranose in the cytosol. 3.1.3.46-RXN, no gene assigned.
- H2O + beta-D-Fructose 2-phosphate => Phosphate + fru in the cytosol. D-Fructose 2-phosphate phosphatase, no gene assigned.
- NAD + L-Rhamnofuranose <=> NADH + H+ + L-Rhamno-1,4-lactone in the cytosol. L-Rhamnofuranose:NAD+ 1-oxidoreductase, no gene assigned.
- L-Sorbose + fadh2 => FAD + sbt-D in the cytosol. D-Sorbitol:(acceptor) 1-oxidoreductase, no gene assigned.

Subsystem: Fructose and mannose metabolism